Glycerolipid metabolism in an organism or community that the file does not name
Subsystem of Streptococcus_37 (cgj-tang/MAMBO_MCMC_run), a genome-scale metabolic model of an organism or community that the file does not name. It holds 3 reactions and 5 genes.
The model file names no subsystems; reactions are grouped by the subsystem or pathway that their identifiers have in BiGG, VMH, KEGG or MetaCyc, so a group may be only a fragment of its pathway.

- NAD + Glycerol ⇌ NADH + H+ + Glycerone in the cytosol_0. Glycerol:NAD+ oxidoreductase (EC 1.1.1.6), encoded by kb|g.3258.peg.490.
- NAD + Glycerol ⇌ NADH + H+ + D-Glyceraldehyde in the cytosol_0. Glycerol:NAD+ oxidoreductase (EC 1.1.1.-, 1.1.1.1, 1.1.1.21), encoded by (kb|g.3258.peg.299) or (kb|g.3258.peg.618) or (kb|g.3258.peg.1032).
- ATP + Glycerol ⇌ ADP + Glycerol-3-phosphate in the cytosol_0. ATP:glycerol 3-phosphotransferase (EC 2.7.1.30), encoded by kb|g.3258.peg.1270.

Genes: kb|g.3258.peg.490, kb|g.3258.peg.299, kb|g.3258.peg.618, kb|g.3258.peg.1032, kb|g.3258.peg.1270